Aminobenzoate degradation in Escherichia coli DEC10C
Subsystem of AGORA2 Escherichia coli DEC10C, a genome-scale metabolic model of Escherichia coli DEC10C, version 2.01. It holds 6 reactions and 6 genes.

1. 4 hydroxybenzoate carboxy lyase phenol forming
   4-hydroxybenzoate + proton ⇌ Carbon dioxide + Phenol  (cytosol)
   Genes: BD55_RS28450
   MetaNetX MNXR7063

2. 4-Nitrophenyl phosphate phosphohydrolase, EC 3.1.3.1, 3.1.3.2, 3.1.3.41
   4-nitrophenyl phosphate(2-) + Water → proton + hydrogenphosphate + 4-Hydroxynitrobenzene, p-Nitrophenol  (cytosol)
   Genes: BD55_RS03515 or WP_001342331.1
   MetaNetX MNXR6332

3. ATP:anthranilate N-adenylyltransferase
   anthranilate + ATP ⇌ N-Adenylylanthranilate + Diphosphate  (cytosol)
   Genes: BD55_RS01835

4. 4-aminobenzoate,NADPH:oxygen oxidoreductase (1-hydroxylating, decarboxylating)
   4-Aminobenzoate + 2 proton + Nicotinamide adenine dinucleotide phosphate - reduced + O2 → 4-Aminophenol + Carbon dioxide + Water + Nicotinamide adenine dinucleotide phosphate  (cytosol)
   Genes: BD55_RS00640

5. 4-aminobenzoate,NADH:oxygen oxidoreductase (1-hydroxylating, decarboxylating)
   4-Aminobenzoate + 2 proton + Nicotinamide adenine dinucleotide - reduced + O2 → 4-Aminophenol + Carbon dioxide + Water + Nicotinamide adenine dinucleotide  (cytosol)
   Genes: BD55_RS00640

6. Acylamide aminohydrolase, EC 3.5.1.4
   Benzamide + Water → benzoate + Ammonium  (cytosol)
   Genes: BD55_RS02610
   MetaNetX MNXR93869

Genes: BD55_RS28450, BD55_RS03515, WP_001342331.1, BD55_RS01835, BD55_RS00640, BD55_RS02610